A KEGG organism pathway
Organism: Actinoalloteichus hoggarensis (Prokaryotes > Bacteria > Actinomycetota > Actinoalloteichus) (part 7 of 8)
The steps and any description are KEGG's general ones. This genome's genes are matched to them by orthology.

[Further reactions]
* Chitobiose <=> N-Acetyl-D-glucosamine. Chitobiose + H2O <=> 2 N-Acetyl-D-glucosamine (R00022, EC 3.2.1.52). Catalysed by beta-N-acetylhexosaminidase: ybbD1 (AHOG_01330), ybbD2 (AHOG_01955); hexosaminidase: exo_I.
* Uroporphyrinogen I <=> Coproporphyrinogen I. Uroporphyrinogen I <=> Coproporphyrinogen I + 4 CO2 (R04972, EC 4.1.1.37). Catalysed by uroporphyrinogen decarboxylase: hemE.
* Protoporphyrin <=> Magnesium protoporphyrin. ATP + Protoporphyrin + Magnesium cation + H2O <=> ADP + Orthophosphate + Magnesium protoporphyrin + 2 H+ (R03877, EC 6.6.1.1). Catalysed by magnesium chelatase subunit I: bchI (AHOG_13210).
* Heme <=> Heme O. Heme + H2O + trans,trans-Farnesyl diphosphate <=> Heme O + Diphosphate (R07411, EC 2.5.1.141). Catalysed by heme o synthase: ctaB (AHOG_11720).
* Heme O <=> Heme A. Heme O + H2O + 2 Acceptor <=> Heme A + 2 Reduced acceptor (R07412, EC 1.17.99.9). Catalysed by heme a synthase: ctaA (AHOG_11775).
* Hydroxyproline <=> L-1-Pyrroline-3-hydroxy-5-carboxylate. Hydroxyproline + NAD+ <=> L-1-Pyrroline-3-hydroxy-5-carboxylate + NADH + H+ (R03291, EC 1.5.1.2). Catalysed by pyrroline-5-carboxylate reductase: proC.
* Hydroxyproline <=> L-1-Pyrroline-3-hydroxy-5-carboxylate. Hydroxyproline + NADP+ <=> L-1-Pyrroline-3-hydroxy-5-carboxylate + NADPH + H+ (R03293, EC 1.5.1.2). Catalysed by pyrroline-5-carboxylate reductase: proC.
* L-Proline <=> D-Proline (R01255, EC 5.1.1.4). Catalysed by proline racemase: AHOG_14915.
* UMP <=> UTP. UTP + H2O <=> UMP + Diphosphate (R00662, EC 3.6.1.-). Catalysed by nucleoside triphosphate pyrophosphatase: maf.
* UMP <=> Uridine. UMP + H2O <=> Uridine + Orthophosphate (R00963, EC 3.1.3.5). Catalysed by 5'-nucleotidase: nagD; 5'/3'-nucleotidase: surE; 5'-nucleotidase / UDP-sugar diphosphatase: yfkN.
* UMP <=> Uracil. UMP + Diphosphate <=> Uracil + 5-Phospho-alpha-D-ribose 1-diphosphate (R00966, EC 2.4.2.9). Catalysed by uracil phosphoribosyltransferase: upp (AHOG_25220); pyrimidine operon attenuation protein / uracil phosphoribosyltransferase: pyrR (AHOG_11485).
* Thiamin diphosphate <=> Thiamin monophosphate. Thiamin diphosphate + H2O <=> Thiamin monophosphate + Orthophosphate (R00615, EC 3.6.1.-). Catalysed by ribosome biogenesis GTPase / thiamine phosphate phosphatase: rsgA.
* Thiamin diphosphate <=> Thiamin triphosphate. Thiamin diphosphate + ADP <=> Thiamin triphosphate + AMP (R11319, EC 2.7.4.3). Catalysed by adenylate kinase: adk.
* Inositol 1-phosphate <=> myo-Inositol. Inositol 1-phosphate + H2O <=> myo-Inositol + Orthophosphate (R01185, EC 3.1.3.25). Catalysed by myo-inositol-1(or 4)-monophosphatase: suhB1, suhB2, impA.
* 1-Phosphatidyl-D-myo-inositol <=> Phosphatidyl-myo-inositol monomannoside. GDP-D-mannose + 1-Phosphatidyl-D-myo-inositol <=> GDP + Phosphatidyl-myo-inositol monomannoside (R12038, EC 2.4.1.345). Catalysed by phosphatidyl-myo-inositol alpha-mannosyltransferase: pimA1 (AHOG_10110).
* Triacylated phosphatidyl-myo-inositol monomannoside <=> Triacylated phosphatidyl-myo-inositol dimannoside. GDP-D-mannose + Triacylated phosphatidyl-myo-inositol monomannoside <=> GDP + Triacylated phosphatidyl-myo-inositol dimannoside (R12041, EC 2.4.1.346). Catalysed by phosphatidyl-myo-inositol dimannoside synthase: pimB (AHOG_22845).
* Phosphatidyl-myo-inositol monomannoside <=> Phosphatidyl-myo-inositol dimannoside. GDP-D-mannose + Phosphatidyl-myo-inositol monomannoside <=> GDP + Phosphatidyl-myo-inositol dimannoside (R12040, EC 2.4.1.346). Catalysed by phosphatidyl-myo-inositol dimannoside synthase: pimB.
* Menaquinone <=> Menaquinol. Menaquinone + H+ + NADH <=> Menaquinol + NAD+ (R02964, EC 1.6.5.2). Catalysed by NAD(P)H dehydrogenase (quinone): ywrO (AHOG_14490); NAD(P)H dehydrogenase (quinone): AHOG_04315, AHOG_13670; NAD(P)H dehydrogenase (quinone): qorB1 (AHOG_00685), qorB2 (AHOG_14060), azoB15 (AHOG_18935), qorB3 (AHOG_19345), azoB17 (AHOG_20720).
* 2-Polyprenyl-6-methoxy-1,4-benzoquinone <=> 2-Polyprenyl-3-methyl-6-methoxy-1,4-benzoquinone. 2-Polyprenyl-6-methoxy-1,4-benzoquinone + S-Adenosyl-L-methionine <=> 2-Polyprenyl-3-methyl-6-methoxy-1,4-benzoquinone + S-Adenosyl-L-homocysteine (R08774). Catalysed by demethylmenaquinone methyltransferase / 2-methoxy-6-polyprenyl-1,4-benzoquinol methylase: ubiE1.
* Links Ubiquinol and Ubiquinone. 2 Ubiquinol + Oxygen + 4 H+ <=> 2 Ubiquinone + 2 H2O + 4 H+ (R11325, EC 7.1.1.7). Catalysed by cytochrome bd ubiquinol oxidase subunit I: cydA1 (AHOG_00535), cydA2 (AHOG_21200); cytochrome bd ubiquinol oxidase subunit II: cydB1 (AHOG_00540), cydB2 (AHOG_21205).
* L-Homocysteine <=> L-Methionine. S-Methyl-L-methionine + L-Homocysteine <=> 2 L-Methionine (R11063, EC 2.1.1.10). Catalysed by homocysteine S-methyltransferase: mmuM (AHOG_11595).
* meso-2,6-Diaminoheptanedioate <=> UDP-N-acetylmuramoyl-L-alanyl-gamma-D-glutamyl-meso-2,6-diaminopimelate. ATP + UDP-N-acetylmuramoyl-L-alanyl-D-glutamate + meso-2,6-Diaminoheptanedioate <=> ADP + Orthophosphate + UDP-N-acetylmuramoyl-L-alanyl-gamma-D-glutamyl-meso-2,6-diaminopimelate (R02788, EC 6.3.2.13). Catalysed by UDP-N-acetylmuramoyl-L-alanyl-D-glutamate--2,6-diaminopimelate ligase: murE (AHOG_08995).
* UDP-N-acetylmuramoyl-L-alanyl-gamma-D-glutamyl-meso-2,6-diaminopimelate <=> UDP-N-acetylmuramoyl-L-alanyl-D-glutamyl-6-carboxy-L-lysyl-D-alanyl-D-alanine. ATP + UDP-N-acetylmuramoyl-L-alanyl-gamma-D-glutamyl-meso-2,6-diaminopimelate + D-Alanyl-D-alanine <=> ADP + Orthophosphate + UDP-N-acetylmuramoyl-L-alanyl-D-glutamyl-6-carboxy-L-lysyl-D-alanyl-D-alanine (R04617, EC 6.3.2.10). Catalysed by UDP-N-acetylmuramoyl-tripeptide--D-alanyl-D-alanine ligase: murF (AHOG_09000).
* UDP-N-acetylmuramoyl-L-alanyl-D-glutamyl-6-carboxy-L-lysyl-D-alanyl-D-alanine <=> Undecaprenyl-diphospho-N-acetylmuramoyl-L-alanyl-D-glutamyl-meso-2,6-diaminopimeloyl-D-alanyl-D-alanine. UDP-N-acetylmuramoyl-L-alanyl-D-glutamyl-6-carboxy-L-lysyl-D-alanyl-D-alanine + di-trans,poly-cis-Undecaprenyl phosphate <=> UMP + Undecaprenyl-diphospho-N-acetylmuramoyl-L-alanyl-D-glutamyl-meso-2,6-diaminopimeloyl-D-alanyl-D-alanine (R05630, EC 2.7.8.13). Catalysed by phospho-N-acetylmuramoyl-pentapeptide-transferase: mraY (AHOG_09005).
* Undecaprenyl-diphospho-N-acetylmuramoyl-L-alanyl-D-glutamyl-meso-2,6-diaminopimeloyl-D-alanyl-D-alanine <=> Undecaprenyl-diphospho-N-acetylmuramoyl-(N-acetylglucosamine)-L-alanyl-D-glutamyl-meso-2,6-diaminopimeloyl-D-alanyl-D-alanine. Undecaprenyl-diphospho-N-acetylmuramoyl-L-alanyl-D-glutamyl-meso-2,6-diaminopimeloyl-D-alanyl-D-alanine + UDP-N-acetyl-alpha-D-glucosamine <=> Undecaprenyl-diphospho-N-acetylmuramoyl-(N-acetylglucosamine)-L-alanyl-D-glutamyl-meso-2,6-diaminopimeloyl-D-alanyl-D-alanine + UDP (R05032, EC 2.4.1.227). Catalysed by UDP-N-acetylglucosamine--N-acetylmuramyl-(pentapeptide) pyrophosphoryl-undecaprenol N-acetylglucosamine transferase: murG (AHOG_09020).
* Sucrose <=> D-Glucose + D-Fructose. Sucrose + H2O <=> D-Fructose + D-Glucose (R00801, EC 3.2.1.20). Catalysed by alpha-glucosidase: malL (AHOG_07380).
* UDP-glucose <=> alpha,alpha'-Trehalose 6-phosphate. UDP-glucose + alpha-D-Glucose 6-phosphate <=> UDP + alpha,alpha'-Trehalose 6-phosphate (R02737, EC 2.4.1.15). Catalysed by trehalose 6-phosphate synthase: otsA (AHOG_01765).
* Cellulose <=> Cellobiose. Cellulose + H2O <=> Cellulose + Cellobiose (R02886, EC 3.2.1.91). Catalysed by cellulose 1,4-beta-cellobiosidase: cbhA (AHOG_06330).
* Cellobiose <=> D-Glucose. Cellobiose + H2O <=> 2 D-Glucose (R00306, EC 3.2.1.21). Catalysed by beta-glucosidase: xyl3A; beta-glucosidase: bglB1, bglB2, bglA2, bglB3.
* Cellulose <=> Cellodextrin. Cellulose + H2O <=> Cellulose + Cellodextrin (R11307, EC 3.2.1.4). Catalysed by endoglucanase: cel1 (AHOG_07020), celB (AHOG_11460), celA1 (AHOG_26545).
* Cellodextrin <=> Cellobiose. Cellodextrin + (n-2) H2O <=> (n-2) D-Glucose + Cellobiose (R02887, EC 3.2.1.21). Catalysed by beta-glucosidase: xyl3A; beta-glucosidase: bglB1, bglB2, bglA2, bglB3.
* Cellodextrin <=> Cellobiose (R11308, EC 3.2.1.4, 3.2.1.91). Catalysed by endoglucanase: cel1, celB, celA1; cellulose 1,4-beta-cellobiosidase: cbhA.
* beta-D-Glucoside <=> D-Glucose. beta-D-Glucoside + H2O <=> D-Glucose + ROH (R03527, EC 3.2.1.21). Catalysed by beta-glucosidase: xyl3A; beta-glucosidase: bglB1, bglB2, bglA2, bglB3.
* D-Glucuronolactone <=> D-Glucarate. D-Glucuronolactone + NAD+ + 2 H2O <=> D-Glucarate + NADH + H+ (R02957, EC 1.2.1.3). Catalysed by aldehyde dehydrogenase (NAD+): ald1, puuC, aldA.
* D-Glucarate <=> 5-Dehydro-4-deoxy-D-glucarate. D-Glucarate <=> 5-Dehydro-4-deoxy-D-glucarate + H2O (R02752, EC 4.2.1.40). Catalysed by glucarate dehydratase: gudD (AHOG_20630).
* 5-Dehydro-4-deoxy-D-glucarate <=> 2,5-Dioxopentanoate. 5-Dehydro-4-deoxy-D-glucarate <=> 2,5-Dioxopentanoate + H2O + CO2 (R02279, EC 4.2.1.41). Catalysed by 5-dehydro-4-deoxyglucarate dehydratase: AHOG_20560.
* 2,5-Dioxopentanoate <=> 2-Oxoglutarate. 2,5-Dioxopentanoate + NAD+ + H2O <=> 2-Oxoglutarate + NADH + H+ (R11768, EC 1.2.1.-). Catalysed by alpha-ketoglutaric semialdehyde dehydrogenase: aldHT (AHOG_18900).
* D-Glucarate <=> 2-Dehydro-3-deoxy-D-glucarate. D-Glucarate <=> 2-Dehydro-3-deoxy-D-glucarate + H2O (R08056, EC 4.2.1.40). Catalysed by glucarate dehydratase: gudD.
* L-Xylulose <=> L-Xylulose 1-phosphate. ATP + L-Xylulose <=> ADP + L-Xylulose 1-phosphate (R01902, EC 2.7.1.5). Catalysed by rhamnulokinase: rhaB (AHOG_21770).
* O-Succinyl-L-homoserine <=> 2-Oxobutanoate. O-Succinyl-L-homoserine + H2O <=> 2-Oxobutanoate + Succinate + Ammonia (R00999, EC 2.5.1.48). Catalysed by cystathionine gamma-synthase: metB.
* O-Succinyl-L-homoserine <=> L-Homocysteine. O-Succinyl-L-homoserine + Hydrogen sulfide <=> L-Homocysteine + Succinate (R01288, EC 2.5.1.48). Catalysed by cystathionine gamma-synthase: metB.
* Adenosyl cobyrinate hexaamide <=> Adenosyl cobinamide. Adenosyl cobyrinate hexaamide + (R)-1-Aminopropan-2-ol <=> Adenosyl cobinamide + H2O (R05226, EC 3.5.1.90). Catalysed by adenosylcobinamide hydrolase: AHOG_24745.
* Indole-3-acetaldehyde <=> Indole-3-acetate. Indole-3-acetaldehyde + NAD+ + H2O <=> Indole-3-acetate + NADH + H+ (R02678, EC 1.2.1.3). Catalysed by aldehyde dehydrogenase (NAD+): ald1, puuC, aldA.
* 3-Oxoadipate <=> 2-Maleylacetate. 3-Oxoadipate + NAD+ <=> 2-Maleylacetate + NADH + H+ (R02988, EC 1.3.1.32). Catalysed by maleylacetate reductase: tfdF.
* 3-Oxoadipate <=> 2-Maleylacetate. 3-Oxoadipate + NADP+ <=> 2-Maleylacetate + NADPH + H+ (R02989, EC 1.3.1.32). Catalysed by maleylacetate reductase: tfdF.
* L-Formylkynurenine <=> Formylanthranilate. L-Formylkynurenine + H2O <=> Formylanthranilate + L-Alanine (R03936, EC 3.7.1.3). Catalysed by kynureninase: kynU.
* Formylanthranilate <=> Anthranilate. Formylanthranilate + H2O <=> Formate + Anthranilate (R00988, EC 3.5.1.9). Catalysed by arylformamidase: nlhH3.
* Anthranilate <=> L-Kynurenine. L-Kynurenine + H2O <=> Anthranilate + L-Alanine (R00987, EC 3.7.1.3). Catalysed by kynureninase: kynU.
* 2-Aminophenol <=> 2-Aminophenoxazin-3-one. 4 2-Aminophenol + 3 Oxygen <=> 2 2-Aminophenoxazin-3-one + 6 H2O (R00074, EC 1.10.3.4). Catalysed by o-aminophenol oxidase: phsA1 (AHOG_10805), phsA2 (AHOG_10810).
* 3-Hydroxyanthranilate <=> Cinnavalininate. 2 3-Hydroxyanthranilate + 4 Oxygen <=> Cinnavalininate + 2 Superoxide + 2 Hydrogen peroxide + 2 H+ (R02670, EC 1.11.1.6). Catalysed by catalase: katA, katE.
* Nicotinate D-ribonucleotide <=> Nicotinate. Nicotinate D-ribonucleotide + Diphosphate + ADP + Orthophosphate <=> Nicotinate + 5-Phospho-alpha-D-ribose 1-diphosphate + ATP + H2O + H+ (R01724, EC 6.3.4.21). Catalysed by nicotinate phosphoribosyltransferase: pncB1 (AHOG_05935).
* Nicotinate <=> Nicotinamide. Nicotinamide + H2O <=> Nicotinate + Ammonia (R01268, EC 3.5.1.19). Catalysed by nicotinamidase/pyrazinamidase: AHOG_05905.
* Nicotinate D-ribonucleotide <=> Deamino-NAD+. Deamino-NAD+ + H2O <=> AMP + Nicotinate D-ribonucleotide (R03004, EC 3.6.1.22). Catalysed by NAD+ diphosphatase: nudC (AHOG_04680).
* Nicotinate D-ribonucleotide <=> Nicotinate D-ribonucleoside. Nicotinate D-ribonucleotide + H2O <=> Nicotinate D-ribonucleoside + Orthophosphate (R03346, EC 3.1.3.5). Catalysed by 5'-nucleotidase: nagD; 5'/3'-nucleotidase: surE; 5'-nucleotidase / UDP-sugar diphosphatase: yfkN.
* Nicotinate D-ribonucleoside <=> Nicotinate. Nicotinate D-ribonucleoside + Orthophosphate <=> Nicotinate + alpha-D-Ribose 1-phosphate + H+ (R02295, EC 2.4.2.1). Catalysed by purine-nucleoside phosphorylase: punA.
* NAD+ <=> NADP+. ATP + NAD+ <=> ADP + NADP+ (R00104, EC 2.7.1.23). Catalysed by NAD+ kinase: ppnK (AHOG_19000).
* dGDP <=> dGTP. dGTP + Pyruvate <=> dGDP + Phosphoenolpyruvate (R01858, EC 2.7.1.40). Catalysed by pyruvate kinase: pyk.
* dGDP <=> dGMP. ATP + dGMP <=> ADP + dGDP (R02090, EC 2.7.4.8). Catalysed by guanylate kinase: gmk.
* dCDP <=> dCMP. ATP + dCMP <=> ADP + dCDP (R01665, EC 2.7.4.25). Catalysed by CMP/dCMP kinase: cmk.
* Links Enzyme N6-(lipoyl)lysine + 4-Methyl-2-oxopentanoate and [Dihydrolipoyllysine-residue (2-methylpropanoyl)transferase] S-(3-methylbutanoyl)dihydrolipoyllysine. 4-Methyl-2-oxopentanoate + Enzyme N6-(lipoyl)lysine <=> [Dihydrolipoyllysine-residue (2-methylpropanoyl)transferase] S-(3-methylbutanoyl)dihydrolipoyllysine + CO2 (R01702, EC 1.2.4.4). Catalysed by 2-oxoisovalerate dehydrogenase E1 component subunit alpha: bkdA; 2-oxoisovalerate dehydrogenase E1 component subunit beta: bkdB; 2-oxoisovalerate dehydrogenase E1 component: pdhB.
* 1,4-beta-D-Mannan <=> D-Mannose. 1,4-beta-D-Mannan + (n-1) H2O <=> n D-Mannose (R01332, EC 3.2.1.78). Catalysed by mannan endo-1,4-beta-mannosidase: manA1 (AHOG_12310).
* L-Alanine <=> Pyruvate. L-Alanine + NAD+ + H2O <=> Pyruvate + Ammonia + NADH + H+ (R00396, EC 1.4.1.1). Catalysed by alanine dehydrogenase: ald2 (AHOG_24115).
* L-Alanine <=> D-Alanine (R00401, EC 5.1.1.1). Catalysed by alanine racemase: alr (AHOG_25775).
* Formate <=> CO2. Formate + NAD+ <=> H+ + CO2 + NADH (R00519, EC 1.17.1.9). Catalysed by formate dehydrogenase: AHOG_14995.
* L-Citrulline <=> L-Arginine. L-Arginine + H2O <=> L-Citrulline + Ammonia (R00552, EC 3.5.3.6). Catalysed by arginine deiminase: arcA (AHOG_00495).
* N(omega)-Hydroxyarginine <=> Nitric oxide. 2 N(omega)-Hydroxyarginine + Reduced flavodoxin + 2 Oxygen <=> 2 L-Citrulline + 2 Nitric oxide + Oxidized flavodoxin + 2 H2O (R11713, EC 1.14.14.47). Catalysed by nitric-oxide synthase, bacterial: nos1 (AHOG_18745), nos2 (AHOG_27320).
* L-Arginine <=> N(omega)-Hydroxyarginine. 2 L-Arginine + 2 Reduced flavodoxin + 2 Oxygen <=> 2 N(omega)-Hydroxyarginine + 2 Oxidized flavodoxin + 2 H2O (R11712, EC 1.14.14.47). Catalysed by nitric-oxide synthase, bacterial: nos1, nos2.
* L-Citrulline <=> L-Arginine. 2 L-Arginine + 3 Reduced flavodoxin + 4 Oxygen <=> 2 L-Citrulline + 2 Nitric oxide + 3 Oxidized flavodoxin + 4 H2O (R11711, EC 1.14.14.47). Catalysed by nitric-oxide synthase, bacterial: nos1, nos2.
* Indole <=> L-Tryptophan. L-Serine + Indole <=> L-Tryptophan + H2O (R00674, EC 4.2.1.20). Catalysed by tryptophan synthase alpha chain: trpA; tryptophan synthase beta chain: trpB.
* Pyridoxal phosphate <=> Pyridoxamine phosphate. Pyridoxamine phosphate + H2O + Oxygen <=> Pyridoxal phosphate + Ammonia + Hydrogen peroxide (R00277, EC 1.4.3.5). Catalysed by pyridoxamine 5'-phosphate oxidase: pdxH.
* D-Gluconic acid <=> 6-Phospho-D-gluconate. ATP + D-Gluconic acid <=> ADP + 6-Phospho-D-gluconate (R01737, EC 2.7.1.12). Catalysed by gluconokinase: gntK (AHOG_08255).
* O-Phospho-L-serine <=> L-Cysteine. O-Phospho-L-serine + Hydrogen sulfide <=> L-Cysteine + Orthophosphate (R07274, EC 2.5.1.47). Catalysed by cysteine synthase: sbnA.
* O-Phospho-L-serine <=> S-Sulfo-L-cysteine. O-Phospho-L-serine + Thiosulfate <=> S-Sulfo-L-cysteine + Orthophosphate (R12092, EC 2.8.5.1). Catalysed by S-sulfo-L-cysteine synthase (3-phospho-L-serine-dependent): cysK (AHOG_13695).
* Thiamine <=> 5-(2-Hydroxyethyl)-4-methylthiazole + 4-Amino-5-hydroxymethyl-2-methylpyrimidine. Thiamine + H2O <=> 4-Amino-5-hydroxymethyl-2-methylpyrimidine + 5-(2-Hydroxyethyl)-4-methylthiazole + H+ (R02133, EC 3.5.99.2). Catalysed by thiaminase (transcriptional activator TenA): tenA (AHOG_10310).
* 4-Amino-5-aminomethyl-2-methylpyrimidine <=> 4-Amino-5-hydroxymethyl-2-methylpyrimidine. 4-Amino-5-aminomethyl-2-methylpyrimidine + H2O <=> 4-Amino-5-hydroxymethyl-2-methylpyrimidine + Ammonia (R09993, EC 3.5.99.2). Catalysed by thiaminase (transcriptional activator TenA): tenA.
* Tryptamine <=> Indole-3-acetaldehyde. Tryptamine + H2O + Oxygen <=> Indole-3-acetaldehyde + Ammonia + Hydrogen peroxide (R02173, EC 1.4.3.4). Catalysed by monoamine oxidase: rebO.
* 3-Hydroxy-9,10-secoandrosta-1,3,5(10)-triene-9,17-dione <=> 3,4-Dihydroxy-9,10-secoandrosta-1,3,5(10)-triene-9,17-dione. 3-Hydroxy-9,10-secoandrosta-1,3,5(10)-triene-9,17-dione + Reduced FMN + Oxygen <=> 3,4-Dihydroxy-9,10-secoandrosta-1,3,5(10)-triene-9,17-dione + FMN + H2O (R09819, EC 1.14.14.12). Catalysed by 3-hydroxy-9,10-secoandrosta-1,3,5(10)-triene-9,17-dione monooxygenase: hsaA1 (AHOG_16455).
* Thymine <=> Thymidine. Thymidine + Orthophosphate <=> Thymine + 2-Deoxy-D-ribose 1-phosphate (R01570, EC 2.4.2.4). Catalysed by thymidine phosphorylase: pdp (AHOG_25325).
* Thymidine <=> dTMP. ATP + Thymidine <=> ADP + dTMP (R01567, EC 2.7.1.21). Catalysed by thymidine kinase: tdk (AHOG_13830).
* dTTP <=> dTMP. dTTP + H2O <=> dTMP + Diphosphate (R11323, EC 3.6.1.-). Catalysed by nucleoside triphosphate pyrophosphatase: maf.
* Thymidine <=> dTMP. dTMP + H2O <=> Thymidine + Orthophosphate (R01569, EC 3.1.3.5). Catalysed by 5'-nucleotidase: nagD; 5'/3'-nucleotidase: surE; 5'-nucleotidase / UDP-sugar diphosphatase: yfkN.
* 7,8-Diaminononanoate <=> 8-Amino-7-(carboxyamino)nonanoate. 7,8-Diaminononanoate + CO2 <=> 8-Amino-7-(carboxyamino)nonanoate (R12933, EC 6.3.3.3). Catalysed by dethiobiotin synthetase: bioD.
* 3-Oxopimeloyl-CoA <=> Glutaryl-CoA. 3-Oxopimeloyl-CoA + CoA <=> Glutaryl-CoA + Acetyl-CoA (R05586, EC 2.3.1.16). Catalysed by acetyl-CoA acyltransferase: fadA2, fadA3.
* Biotin <=> Biotinyl-5'-AMP. ATP + Biotin <=> Diphosphate + Biotinyl-5'-AMP (R01074, EC 6.3.4.15). Catalysed by BirA family transcriptional regulator, biotin operon repressor / biotin---[acetyl-CoA-carboxylase] ligase: birA3 (AHOG_24760).
* Biotinyl-5'-AMP <=> Holo-[carboxylase]. Biotinyl-5'-AMP + Apo-[carboxylase] <=> AMP + Holo-[carboxylase] (R05145, EC 6.3.4.15). Catalysed by BirA family transcriptional regulator, biotin operon repressor / biotin---[acetyl-CoA-carboxylase] ligase: birA3.
* Allantoate <=> (S)-Ureidoglycine. Allantoate + H2O <=> (S)-Ureidoglycine + Ammonia + CO2 (R02423, EC 3.5.3.9). Catalysed by allantoate deiminase: AHOG_21915.
* HCO3- <=> CO2. HCO3- + H+ <=> CO2 + H2O (R10092, EC 4.2.1.1). Catalysed by carbonic anhydrase: mtcA1 (AHOG_08450), mtcA2 (AHOG_14540), icfA (AHOG_18770).
* ADP-glucose <=> alpha-Maltose 1-phosphate. ADP-glucose + D-Glucose 1-phosphate <=> ADP + alpha-Maltose 1-phosphate (R11530, EC 2.4.1.342). Catalysed by alpha-maltose-1-phosphate synthase: glgA (AHOG_04420).
* alpha-Maltose 1-phosphate <=> Amylose. alpha-Maltose 1-phosphate + Amylose(n) <=> Orthophosphate + Amylose(n+2) (R09994, EC 2.4.99.16). Catalysed by starch synthase (maltosyl-transferring): glgE (AHOG_06980).
* Starch <=> Dextrin. Starch <=> Dextrin + Maltose (R02112, EC 3.2.1.1). Catalysed by alpha-amylase: aml (AHOG_16080).
* Maltodextrin <=> Maltose. Maltodextrin + H2O <=> Maltose (R11262, EC 3.2.1.1). Catalysed by alpha-amylase: aml.
* Maltose <=> D-Glucose. Maltose + H2O <=> 2 D-Glucose (R00028, EC 3.2.1.20). Catalysed by alpha-glucosidase: malL.
* Maltose <=> D-Glucose. Amylose + n D-Glucose <=> n Maltose (R05196, EC 2.4.1.25). Catalysed by 4-alpha-glucanotransferase: malQ.
* Maltose <=> alpha-Maltose 1-phosphate. ATP + Maltose <=> ADP + alpha-Maltose 1-phosphate (R09945, EC 2.7.1.175). Catalysed by maltokinase: mak (AHOG_20835).
* S-Adenosyl-L-homocysteine <=> S-Inosyl-L-homocysteine. S-Adenosyl-L-homocysteine + H2O <=> S-Inosyl-L-homocysteine + Ammonia (R00193, EC 3.5.4.28). Catalysed by 5-methylthioadenosine/S-adenosylhomocysteine deaminase: triA.
* 4a-Hydroxytetrahydrobiopterin <=> Dihydrobiopterin. 4a-Hydroxytetrahydrobiopterin <=> Dihydrobiopterin + H2O (R04734, EC 4.2.1.96). Catalysed by 4a-hydroxytetrahydrobiopterin dehydratase: AHOG_04150.
* Naringenin 7-O-beta-D-glucoside <=> Naringin. Naringin + H2O <=> Naringenin 7-O-beta-D-glucoside + beta-L-Rhamnose (R13064, EC 3.2.1.40). Catalysed by alpha-L-rhamnosidase: AHOG_15935, AHOG_18240.
* Naringenin <=> Naringenin 7-O-beta-D-glucoside. Naringenin 7-O-beta-D-glucoside + H2O <=> Naringenin + beta-D-Glucose (R13081, EC 3.2.1.21). Catalysed by beta-glucosidase: xyl3A; beta-glucosidase: bglB1, bglB2, bglA2, bglB3.
* Tyramine <=> 4-Hydroxyphenylacetaldehyde. Tyramine + H2O + Oxygen <=> 4-Hydroxyphenylacetaldehyde + Ammonia + Hydrogen peroxide (R02382, EC 1.4.3.4). Catalysed by monoamine oxidase: rebO.
* L-2,4-Diaminobutanoate <=> 1,3-Diaminopropane. L-2,4-Diaminobutanoate <=> 1,3-Diaminopropane + CO2 (R07650, EC 4.1.1.86). Catalysed by L-2,4-diaminobutyrate decarboxylase: ddc1 (AHOG_11340).
* Ectoine <=> 5-Hydroxyectoine. Ectoine + 2-Oxoglutarate + Oxygen <=> 5-Hydroxyectoine + Succinate + CO2 (R08050, EC 1.14.11.55). Catalysed by ectoine hydroxylase: AHOG_01800.
* (S)-4-Hydroxymandelonitrile <=> Dhurrin. Dhurrin + H2O <=> (S)-4-Hydroxymandelonitrile + beta-D-Glucose (R10035, EC 3.2.1.21). Catalysed by beta-glucosidase: xyl3A; beta-glucosidase: bglB1, bglB2, bglA2, bglB3.
* Galactosylceramide <=> GM4. Galactosylceramide + N-Acetylneuraminate <=> GM4 + H2O (R04018, EC 3.2.1.18). Catalysed by sialidase-1: nedA1 (AHOG_11955), nedA2 (AHOG_18200).
* Reduced FMN <=> FMN. Reduced FMN + NADP+ <=> FMN + NADPH + H+ (R05706, EC 1.5.1.38). Catalysed by FMN reductase: azo1, ssuE.
* Formaldehyde <=> Formate. Formaldehyde + NAD+ + H2O <=> Formate + NADH + H+ (R00604, EC 1.2.1.46). Catalysed by glutathione-independent formaldehyde dehydrogenase: fdhA (AHOG_16230).
* S-Formylglutathione <=> Formate. S-Formylglutathione + H2O <=> Formate + Glutathione (R00527, EC 3.1.2.12). Catalysed by S-formylglutathione hydrolase: fghA (AHOG_17100).
* (GalNAc)2 (GlcA)1 (S)2 <=> DWA-2. G12336 + H2O <=> DWA-2 + N-Acetylgalactosamine 4-sulfate (R07825, EC 3.2.1.35). Catalysed by hyaluronoglucosaminidase: nagJ.
* dTDP-3-amino-2,3,6-trideoxy-4-keto-D-glucose <=> dTDP-3-amino-2,3,6-trideoxy-C-methyl-D-erythro-hexopyranos-4-ulose. dTDP-3-amino-2,3,6-trideoxy-4-keto-D-glucose + S-Adenosyl-L-methionine <=> dTDP-3-amino-2,3,6-trideoxy-C-methyl-D-erythro-hexopyranos-4-ulose + S-Adenosyl-L-homocysteine (R06627). Catalysed by methylation protein EvaC: AHOG_05555.
* dTDP-3-amino-2,3,6-trideoxy-C-methyl-D-erythro-hexopyranos-4-ulose <=> dTDP-L-4-oxovancosamine (R06628, EC 5.1.3.-). Catalysed by 5-epimerase: novW1.
* Dopamine <=> 3,4-Dihydroxyphenylacetaldehyde. Dopamine + H2O + Oxygen <=> 3,4-Dihydroxyphenylacetaldehyde + Ammonia + Hydrogen peroxide (R04300, EC 1.4.3.4). Catalysed by monoamine oxidase: rebO.
* 3-Methoxytyramine <=> 3-Methoxy-4-hydroxyphenylacetaldehyde. 3-Methoxytyramine + H2O + Oxygen <=> 3-Methoxy-4-hydroxyphenylacetaldehyde + Hydrogen peroxide + Ammonia (R04890, EC 1.4.3.4). Catalysed by monoamine oxidase: rebO.
* 5-Oxoproline <=> L-Glutamate. ATP + 5-Oxoproline + 2 H2O <=> ADP + Orthophosphate + L-Glutamate (R00251, EC 3.5.2.9). Catalysed by 5-oxoprolinase (ATP-hydrolysing) subunit A: AHOG_09055.
* Propanoate <=> Propanoyl-CoA. ATP + Propanoate + CoA <=> AMP + Diphosphate + Propanoyl-CoA (R00925, EC 6.2.1.1). Catalysed by acetyl-CoA synthetase: acsA2.
* Propanoate <=> Propanoyl phosphate. ATP + Propanoate <=> ADP + Propanoyl phosphate (R01353, EC 2.7.2.1). Catalysed by acetate kinase: ackA.
* D-Tagatose 6-phosphate <=> D-Tagatose 1,6-bisphosphate. D-Tagatose 6-phosphate + ATP <=> D-Tagatose 1,6-bisphosphate + ADP (R03236, EC 2.7.1.11). Catalysed by ATP-dependent phosphofructokinase / diphosphate-dependent phosphofructokinase: pfp.
* myo-Inositol 4-phosphate <=> myo-Inositol. myo-Inositol 4-phosphate + H2O <=> myo-Inositol + Orthophosphate (R01186, EC 3.1.3.25). Catalysed by myo-inositol-1(or 4)-monophosphatase: suhB1, suhB2, impA.
* Glycerone <=> Glycerone phosphate. Phosphoenolpyruvate + Glycerone <=> Pyruvate + Glycerone phosphate (R01012, EC 2.7.1.121). Catalysed by phosphoenolpyruvate---glycerone phosphotransferase subunit DhaK: dhaK (AHOG_06875); phosphoenolpyruvate---glycerone phosphotransferase subunit DhaL: dhaL (AHOG_06880); phosphoenolpyruvate---glycerone phosphotransferase subunit DhaM: dhaM (AHOG_06885).
* 4-Aminobutyraldehyde <=> 4-Aminobutanoate. 4-Aminobutyraldehyde + NADP+ + H2O <=> 4-Aminobutanoate + NADPH + H+ (R01986, EC 1.2.1.3). Catalysed by aldehyde dehydrogenase (NAD+): ald1, puuC, aldA.
* 4-Aminobutyraldehyde <=> 4-Aminobutanoate. 4-Aminobutyraldehyde + NAD+ + H2O <=> 4-Aminobutanoate + NADH + H+ (R02549, EC 1.2.1.3). Catalysed by aldehyde dehydrogenase (NAD+): ald1, puuC, aldA.
* Putrescine <=> N-Acetylputrescine. Acetyl-CoA + Putrescine <=> CoA + N-Acetylputrescine (R01154, EC 2.3.1.57). Catalysed by diamine N-acetyltransferase: AHOG_13310.
* 5-Hydroxy-N-formylkynurenine <=> 5-Hydroxykynurenine. 5-Hydroxy-N-formylkynurenine + H2O <=> 5-Hydroxykynurenine + Formate (R04911, EC 3.5.1.9). Catalysed by arylformamidase: nlhH3.
* L-Noradrenaline <=> 3,4-Dihydroxymandelaldehyde. L-Noradrenaline + H2O + Oxygen <=> 3,4-Dihydroxymandelaldehyde + Ammonia + Hydrogen peroxide (R02532, EC 1.4.3.4). Catalysed by monoamine oxidase: rebO.
* 3,4-Dihydroxymandelaldehyde <=> L-Adrenaline. L-Adrenaline + H2O + Oxygen <=> 3,4-Dihydroxymandelaldehyde + Methylamine + Hydrogen peroxide (R02919, EC 1.4.3.4). Catalysed by monoamine oxidase: rebO.
* L-Metanephrine <=> 3-Methoxy-4-hydroxyphenylglycolaldehyde. L-Metanephrine + H2O + Oxygen <=> 3-Methoxy-4-hydroxyphenylglycolaldehyde + Hydrogen peroxide + Methylamine (R04894, EC 1.4.3.4). Catalysed by monoamine oxidase: rebO.
* L-Normetanephrine <=> 3-Methoxy-4-hydroxyphenylglycolaldehyde. L-Normetanephrine + H2O + Oxygen <=> 3-Methoxy-4-hydroxyphenylglycolaldehyde + Ammonia + Hydrogen peroxide (R04893, EC 1.4.3.4). Catalysed by monoamine oxidase: rebO.
* Creatinine <=> Creatine. Creatinine + H2O <=> Creatine (R01884, EC 3.5.2.10). Catalysed by creatinine amidohydrolase: crnA (AHOG_10080).
* UDP-L-arabinose <=> UDP-L-arabinofuranose (R09009, EC 5.4.99.9). Catalysed by UDP-galactopyranose mutase: glf.
* Arabinan <=> L-Arabinose. Arabinan + H2O <=> Arabinan + L-Arabinose (R01762, EC 3.2.1.55). Catalysed by alpha-L-arabinofuranosidase: abfA (AHOG_03735).
* Raffinose <=> Sucrose. Raffinose + H2O <=> D-Galactose + Sucrose (R01103, EC 3.2.1.22). Catalysed by alpha-galactosidase: rafA (AHOG_16380), agaA (AHOG_18410).
* Melibiose <=> D-Glucose. Melibiose + H2O <=> D-Galactose + D-Glucose (R01101, EC 3.2.1.22). Catalysed by alpha-galactosidase: rafA, agaA.
* D-Gal alpha 1->6D-Gal alpha 1->6D-Glucose <=> D-Galactose. D-Gal alpha 1->6D-Gal alpha 1->6D-Glucose + H2O <=> D-Galactose + Melibiose (R05549, EC 3.2.1.22). Catalysed by alpha-galactosidase: rafA, agaA.
* Raffinose <=> Stachyose. Stachyose + H2O <=> Raffinose + D-Galactose (R03634, EC 3.2.1.22). Catalysed by alpha-galactosidase: rafA, agaA.
* sn-Glycerol 3-phosphate <=> Glycerol. sn-Glycerol 3-phosphate + H2O <=> Glycerol + Orthophosphate (R00841, EC 3.1.3.21). Catalysed by glycerol-1-phosphatase: yutF (AHOG_19015).
* sn-Glycerol 3-phosphate <=> Glycerone phosphate. sn-Glycerol 3-phosphate + NAD+ <=> Glycerone phosphate + NADH + H+ (R00842, EC 1.1.1.94). Catalysed by glycerol-3-phosphate dehydrogenase (NAD(P)+): gpsA (AHOG_23710).
* sn-Glycerol 3-phosphate <=> Glycerone phosphate. sn-Glycerol 3-phosphate + NADP+ <=> Glycerone phosphate + NADPH + H+ (R00844, EC 1.1.1.94). Catalysed by glycerol-3-phosphate dehydrogenase (NAD(P)+): gpsA.
* sn-Glycerol 3-phosphate <=> Glycerol. ATP + Glycerol <=> ADP + sn-Glycerol 3-phosphate (R00847, EC 2.7.1.30). Catalysed by glycerol kinase: glpK (AHOG_24890).
* sn-Glycerol 3-phosphate <=> Glycerone phosphate. sn-Glycerol 3-phosphate + FAD <=> Glycerone phosphate + FADH2 (R00848, EC 1.1.5.3). Catalysed by glycerol-3-phosphate dehydrogenase: glpD (AHOG_24880).
* 1,2-Diacyl-sn-glycerol <=> Phosphatidate. ATP + 1,2-Diacyl-sn-glycerol <=> ADP + Phosphatidate (R02240, EC 2.7.1.107). Catalysed by diacylglycerol kinase (ATP): AHOG_26435.
* 1,2-Diacyl-sn-glycerol <=> 1,2-Diacyl-3-alpha-D-glucosyl-sn-glycerol. UDP-glucose + 1,2-Diacyl-sn-glycerol <=> UDP + 1,2-Diacyl-3-alpha-D-glucosyl-sn-glycerol (R10850, EC 2.4.1.337). Catalysed by 1,2-diacylglycerol 3-alpha-glucosyltransferase: mgs (AHOG_18675).
* N-Acetyl-D-glucosamine 6-phosphate <=> D-Glucosamine 6-phosphate. N-Acetyl-D-glucosamine 6-phosphate + H2O <=> D-Glucosamine 6-phosphate + Acetate (R02059, EC 3.5.1.25). Catalysed by N-acetylglucosamine-6-phosphate deacetylase: nagA (AHOG_27365).
* N-Acetyl-D-glucosamine 6-phosphate <=> N-Acetylmuramic acid 6-phosphate. (R)-Lactate + N-Acetyl-D-glucosamine 6-phosphate <=> N-Acetylmuramic acid 6-phosphate + H2O (R08555, EC 4.2.1.126). Catalysed by N-acetylmuramic acid 6-phosphate etherase: murQ (AHOG_01295).
* 3-(Methylthio)propanoate <=> 1,2-Dihydroxy-5-(methylthio)pent-1-en-3-one. 1,2-Dihydroxy-5-(methylthio)pent-1-en-3-one + Oxygen <=> 3-(Methylthio)propanoate + Formate + CO (R07363, EC 1.13.11.53). Catalysed by 1,2-dihydroxy-3-keto-5-methylthiopentene dioxygenase: mtnD.
* 1-Aminocyclopropane-1-carboxylate <=> 2-Oxobutanoate. 1-Aminocyclopropane-1-carboxylate + H2O <=> 2-Oxobutanoate + Ammonia (R00997, EC 3.5.99.7). Catalysed by 1-aminocyclopropane-1-carboxylate deaminase: acdS (AHOG_18300).

Name of this pathway: Metabolic pathways - Actinoalloteichus hoggarensis
KEGG pathway ahg01100
